Path2Models BMID000000140880: Sulfur metabolism
Organism: Pelobacter propionicus (strain DSM 2379)
9 reactions and 13 genes.
The model assigns no subsystems; reactions are grouped by the KEGG pathway of their KEGG reaction, so a group may be only a fragment of its pathway. Arrows are two-way because the pipeline did not curate directions.

- H(+) + 3'-phosphoadenosine-5'-phosphosulfate + ADP <=> adenosine 5'-phosphosulfate + ATP in the intracellular. ATP:adenylylsulfate 3'-phosphotransferase (EC 2.7.1.25), encoded by Ppro_0064 or MetaCyc_GHL0_64_MONOMER.
- H(+) + ATP + sulfate <=> diphosphate(3-) + adenosine 5'-phosphosulfate in the intracellular. ATP:sulfate adenylyltransferase (EC 2.7.7.4), encoded by Ppro_0063 or Ppro_0064 or MetaCyc_GHL0_63_MONOMER.
- H2O + 3'-phosphoadenosine-5'-phosphosulfate <=> adenosine 5'-phosphosulfate + phosphate in the intracellular. 3'-Phospho-5'-adenylyl sulfate 3'-phosphohydrolase (EC 3.1.3.7), encoded by Ppro_0064.
- H(+) + sulfate + ADP <=> adenosine 5'-phosphosulfate + phosphate in the intracellular. ADP:sulfate adenylyltransferase (EC 2.7.7.5), encoded by Ppro_0063 or Ppro_0064.
- H2O + adenosine 5'-phosphosulfate <=> 2 H(+) + AMP + sulfate in the intracellular. Adenylylsulfate sulfohydrolase (EC 3.6.2.1), encoded by Ppro_0063 or Ppro_0064.
- acetate + L-cysteine zwitterion <=> O-acetyl-L-serine zwitterion + hydrogen sulfide in the intracellular. O3-acetyl-L-serine:hydrogen-sulfide 2-amino-2-carboxyethyltransferase (EC 2.5.1.47, 2.5.1.49, 2.5.1.65, 4.2.99.8), encoded by Ppro_1832 or Ppro_3359 or MetaCyc_GHL0_1865_MONOMER or MetaCyc_GHL0_3417_MONOMER.
- CoA + O-acetyl-L-serine zwitterion <=> acetyl-CoA(4-) + L-serine in the intracellular. acetyl-CoA:L-serine O-acetyltransferase (EC 2.3.1.30), encoded by Ppro_0748 or MetaCyc_GHL0_758_MONOMER.
- O-succinyl-L-homoserinate(1-) + hydrogen sulfide <=> homocysteine zwitterion + succinate(2-) in the intracellular. O4-succinyl-L-homoserine:hydrogen sulfide S-(3-amino-3-carboxypropyl)transferase (EC 2.5.1.-, 2.5.1.48, 4.2.99.9), encoded by Ppro_1830.
- 3 H2O + hydrogen sulfide + an oxidized electron acceptor <=> 6 H(+) + AH2 + HSO(3)(-) in the intracellular. hydrogen-sulfide:acceptor oxidoreductase (EC 1.8.99.1), encoded by MetaCyc_GHL0_2838_MONOMER or MetaCyc_GHL0_2847_MONOMER.